148942.549 (emmamglass/Bacterial_Pathogens_GENRE_Database): Chlorocyclohexane and chlorobenzene degradation
Organism: Streptococcus equi subsp. equi
5 reactions and 2 genes.
The model file names no subsystems; reactions are grouped by the subsystem or pathway that their identifiers have in BiGG, VMH, KEGG or MetaCyc, so a group may be only a fragment of its pathway.
Gene identifiers with a prefix, such as dia:Dtpsy_1592, appear to be sequence matches in KEGG and can belong to other species.

- 1,3,4,6-Tetrachloro-1,4-cyclohexadiene + H2O <-> H+ + Cl- + 2,4,5-Trichloro-2,5-cyclohexadiene-1-ol in the cytosol. 1,3,4,6-Tetrachloro-1,4-cyclohexadiene chlorohydrolase (EC 3.8.1.5), encoded by dia:Dtpsy_1592.
- 2,4,5-Trichloro-2,5-cyclohexadiene-1-ol + H2O <-> 2,5-Dichloro-2,5-cyclohexadiene-1,4-diol + H+ + Cl- in the cytosol. LINB2-RXN (EC 3.8.1.5), encoded by dia:Dtpsy_1592.
- beta-BHC + H2O <-> beta-2,3,4,5,6-Pentachlorocyclohexanol + H+ + Cl- in the cytosol. beta-hexachlorocyclohexane halidohydrolase (EC 3.8.1.5), encoded by dia:Dtpsy_1592.
- H2O + beta-2,3,4,5,6-Pentachlorocyclohexanol <-> beta-2,3,5,6-Tetrachloro-1,4-cyclohexanediol + H+ + Cl- in the cytosol. beta-2,3,4,5,6-Pentachlorocyclohexanol halidohydrolase (EC 3.8.1.5), encoded by dia:Dtpsy_1592.
- 4-Chlorocatechol + O2 -> 5-Chloro-2-hydroxymuconic semialdehyde + H+ in the cytosol. rxn03706 (EC 1.13.11.2), encoded by too:C7K38_03785.

Genes: dia:Dtpsy_1592, too:C7K38_03785